Methionine Metabolism in Anaerofustis stercorihominis DSM 17244
Subsystem of EMBL GEMs Anaerofustis stercorihominis DSM 17244, a genome-scale metabolic model of Anaerofustis stercorihominis DSM 17244. It holds 13 reactions and 8 genes.
The model file names no subsystems; reactions are grouped by the subsystem or pathway that their identifiers have in BiGG, VMH, KEGG or MetaCyc, so a group may be only a fragment of its pathway.

1. Adenosylhomocysteinase (AHCi), EC 3.3.1.1
   S-Adenosyl-L-homocysteine + H2O <-> Adenosine + L-Homocysteine  (cytosol)

2. Methionine synthase (METS), EC 2.1.1.13
   5-Methyltetrahydrofolate + L-Homocysteine -> H+ + L-Methionine + 5,6,7,8-Tetrahydrofolate  (cytosol)
   Genes: ANASTE_RS03745 [WP_007049615_1]

3. Methionine adenosyltransferase (METAT), EC 2.5.1.6
   ATP + H2O + L-Methionine -> S-Adenosyl-L-methionine + Phosphate + Diphosphate  (cytosol)
   Genes: metK [WP_007049947_1]

4. S-adenosylhomocysteine nucleosidase (AHCYSNS), EC 3.2.2.9
   S-Adenosyl-L-homocysteine + H2O -> Adenine + S-Ribosyl-L-homocysteine  (cytosol)
   Genes: ANASTE_RS03015 [WP_007049446_1]

5. S-ribosylhomocysteine cleavage enzyme (RHCCE), EC 4.4.1.21
   S-Ribosyl-L-homocysteine -> 4,5-dihydroxy-2,3-pentanedione + L-Homocysteine  (cytosol)
   Genes: ANASTE_RS08105 [WP_007050517_1]

6. 4,5-dihydroxy-2,3-pentanedione cyclization (spontaneous) (DHPTDCs2)
   4,5-dihydroxy-2,3-pentanedione -> (2R,4S)-2-methyl-2,4-dihydroxydihydrofuran-3-one  (cytosol)
   Genes: none (spontaneous)

7. (2R,4S)-2-methyl-2,3,3,4-tetrahydroxytetrahydrofuran synthesis (spontaneous) (MTHTHFSs)
   H2O + (2R,4S)-2-methyl-2,4-dihydroxydihydrofuran-3-one -> (2R,4S)-2-methyl-2,3,3,4-tetrahydroxytetrahydrofuran  (cytosol)
   Genes: none (spontaneous)

8. Homoserine O trans acetylase (HSERTA), EC 2.3.1.31
   Acetyl-CoA + L-Homoserine <-> CoA + O Acetyl L homoserine  (cytosol)
   Genes: ANASTE_RS00275 [WP_007048843_1] or metA [WP_007050496_1]

9. O acetylhomoserine  thiol  lyase (AHSERL2), EC 2.5.1.49
   Hydrogen sulfide + O Acetyl L homoserine -> Acetate + H+ + L-Homocysteine  (cytosol)
   Genes: ANASTE_RS00275 [WP_007048843_1] or WP_039945773.1

10. Homoserine O-succinyltransferase (HSST), EC 2.3.1.46
   L-Homoserine + Succinyl-CoA -> CoA + O-Succinyl-L-homoserine  (cytosol)
   Genes: metA [WP_007050496_1]

11. O-succinylhomoserine lyase (L-cysteine) (SHSL1), EC 2.5.1.48
   L-Cysteine + O-Succinyl-L-homoserine -> L-Cystathionine + H+ + Succinate  (cytosol)

12. Cystathionine g lyase (CYSTGL), EC 4.4.1.1
   L-Cystathionine + H2O -> 2-Oxobutanoate + L-Cysteine + Ammonium  (cytosol)
   Genes: ANASTE_RS00490 [WP_007048888_1]

13. O-succinylhomoserine lyase (H2S) (SHSL2r), EC 2.5.1.48
   Hydrogen sulfide + O-Succinyl-L-homoserine -> H+ + L-Homocysteine + Succinate  (cytosol)
   Genes: ANASTE_RS00275 [WP_007048843_1]